Sphingolipid metabolism in Lactobacillus apis
Subsystem of Lactobacillus apis strain Hma11 (Tjmoutinho/Lactobacillus), a genome-scale metabolic model of Lactobacillus apis. It holds 3 reactions and 4 genes.
The model file names no subsystems; reactions are grouped by the subsystem or pathway that their identifiers have in BiGG, VMH, KEGG or MetaCyc, so a group may be only a fragment of its pathway.

1. Sphingomyelin cholinephosphohydrolase (rxn01844_c), EC 3.1.4.12
   H2O + Sphingomyelin ⇌ H+ + Ceramide + Phosphocholine  (cytosol)
   Genes: 303541_._3_._peg_._792

2. Digalactosylceramide galactohydrolase (rxn11587_c), EC 3.2.1.22
   H2O + Digalactosylceramide ⇌ Galactose + Cerebroside  (cytosol)
   Genes: 303541_._3_._peg_._230

3. Acylneuraminyl hydrolase (rxn02821_c), EC 3.2.1.18
   Neu5Ac + Cerebroside ⇌ H2O + GM4  (cytosol)
   Genes: 303541_._3_._peg_._1352 or 303541_._3_._peg_._683

Genes: 303541_._3_._peg_._792, 303541_._3_._peg_._1352, 303541_._3_._peg_._683, 303541_._3_._peg_._230